Fructose and mannose metabolism in Streptococcus agalactiae GB00003
Subsystem of AGORA2 Streptococcus agalactiae GB00003, a genome-scale metabolic model of Streptococcus agalactiae GB00003, version 2.01. It holds 17 reactions and 29 genes.

1. ATP:erythritol 4-phosphotransferase (ETLPT)
   ATP + Erythritol ⇌ ADP + D-Erythritol 4-phosphate  (cytosol)
   Genes: SAG0301_RS116625 or glpK [WP_000093527.1]

2. Fructose-2, 6-Bisphosphate 2-Phosphatase (FBP26), EC 3.1.3.46
   beta-D-fructofuranose 2,6-bisphosphate(4-) + H2O → D-Fructose 6-phosphate + phosphate  (cytosol)
   Genes: SAG0301_RS119295
   KEGG R02731; MetaNetX MNXR99466

3. ADP:D-fructose-6-phosphate 1-phosphotransferase (ADP1P)
   ADP + D-Fructose 6-phosphate ⇌ AMP + D-Fructose 1,6-bisphosphate + H+  (cytosol)
   Genes: SAG0301_RS119615 or WP_000065857.1

4. ITP:D-fructose-6-phosphate 1-phosphotransferase (ITPF6PT)
   D-Fructose 6-phosphate + ITP(3-) ⇌ D-Fructose 1,6-bisphosphate + H+ + IDP(3-)  (cytosol)
   Genes: SAG0301_RS115675

5. D-Fructose-6-phosphate D-erythrose-4-phosphate-lyase (F6PE4PL), EC 4.1.2.22
   D-Fructose 6-phosphate + phosphate → Acetyl phosphate + D-Erythrose 4-phosphate + H2O  (cytosol)
   Genes: SAG0301_RS115545
   MetaNetX MNXR84793

6. Mannose-6-Phosphate Isomerase (MAN6PI), EC 5.3.1.8
   D-Mannose 6-phosphate ⇌ D-Fructose 6-phosphate  (cytosol)
   Genes: WP_001294263.1 or SAG0301_RS114790 or SAG0301_RS114960
   KEGG R01819; MetaNetX MNXR101382

7. UTP:D-Fructose-6-Phosphate 1-Phosphotransferase (r0191)
   D-Fructose 6-phosphate + UTP → D-Fructose 1,6-bisphosphate + H+ + UDP  (cytosol)
   Genes: SAG0301_RS115675
   MetaNetX MNXR105312

8. Fucokinase (FK), EC 2.7.1.52
   ATP + L-fucose → ADP + L-Fucose 1-phosphate + H+  (cytosol)
   Genes: SAG0301_RS119225 or WP_000640758.1
   MetaNetX MNXR99595

9. Alpha-galactosidase (EC 3.2.1.22) (MANA4)
   H2O + mannotriose (beta-1,4) ⇌ D-Galactose + Melibiose  (cytosol)
   Genes: WP_001122132.1 or SAG0301_RS111500
   MetaNetX MNXR79744

10. Rhamnulose-1-phosphate aldolase (RMPA), EC 4.1.2.19
   L-Rhamnulose 1-phosphate ⇌ Dihydroxyacetone phosphate + (S)-lactaldehyde  (cytosol)
   Genes: (WP_000221976.1 or SAG0301_RS111460) or SAG0301_RS115545
   MetaNetX MNXR84117

11. D-Fructose 1-Phosphate D-Glyceraldehyde-3-Phosphate-Lyase (FBA2), EC 4.1.2.13
   D-Fructose 1-phosphate ⇌ Dihydroxyacetone phosphate + D-Glyceraldehyde  (cytosol)
   Genes: SAG0301_RS119575
   Rhea 30854; KEGG R02568; MetaNetX MNXR99460

12. Triokinase (TRIOK), EC 2.7.1.28
   ATP + D-Glyceraldehyde → ADP + Glyceraldehyde 3-phosphate + H+  (cytosol)
   Genes: WP_000869908.1 or SAG0301_RS115800 or SAG0301_RS112430 or SAG0301_RS117490 or SAG0301_RS0111355
   KEGG R01059; MetaNetX MNXR104940

13. salicylaldehyde:NAD+ oxidoreductase (SCALDOR)
   H2O + NAD+ + Salicylaldehyde ⇌ 2 H+ + NADH + Salicylic acid, o-Hydroxybenzoic acid  (cytosol)
   Genes: WP_000542450.1 or SAG0301_RS112525

14. xylose isomerase (XYLI2), EC 5.3.1.5
   D-glucose ⇌ D-Fructose  (cytosol)
   Genes: QOR44_RS02235 [WP_000148892.1] or SAG0301_RS121545
   MetaNetX MNXR93649

15. Hexokinase (D-Fructose:ATP) (HEX7), EC 2.7.1.1, 2.7.1.4
   ATP + D-Fructose → ADP + D-Fructose 6-phosphate + H+  (cytosol)
   Genes: SAG0301_RS114965 or WP_000164273.1
   KEGG R00867; MetaNetX MNXR100614

16. Ketohexokinase (KHK), EC 2.7.1.3
   ATP + D-Fructose → ADP + D-Fructose 1-phosphate + H+  (cytosol)
   Genes: SAG0301_RS116870
   Rhea 18148; KEGG R00866; MetaNetX MNXR100936

17. UTP:D-Tagatose 6-phosphate 1-phosphotransferase (r0612)
   D-Tagatose 6-phosphate + UTP ⇌ H+ + D-Tagatose 1,6-biphosphate + UDP  (cytosol)
   Genes: SAG0301_RS115675